Valine, leucine and isoleucine degradation in an organism or community that the file does not name
Subsystem of Lactobacillus_SEED_model (itsamit/BovineGut), a genome-scale metabolic model of an organism or community that the file does not name. It holds 3 reactions and 1 gene.
The model file names no subsystems; reactions are grouped by the subsystem or pathway that their identifiers have in BiGG, VMH, KEGG or MetaCyc, so a group may be only a fragment of its pathway.

1. L-Isoleucine:2-oxoglutarate aminotransferase (rxn01575_c0), EC 2.6.1.42
   2-Oxoglutarate + L-Isoleucine <=> L-Glutamate + 3MOP  (cytosol_0)
   Genes: fig|6666666.1104740.peg.1721

2. L-Valine:2-oxoglutarate aminotransferase (rxn00903_c0), EC 2.6.1.42, 2.6.1.6
   2-Oxoglutarate + L-Valine <=> L-Glutamate + 3-Methyl-2-oxobutanoate  (cytosol_0)
   Genes: fig|6666666.1104740.peg.1721

3. L-Leucine:2-oxoglutarate aminotransferase (rxn00806_c0), EC 2.6.1.42, 2.6.1.6, 2.6.1.67
   2-Oxoglutarate + L-Leucine <=> L-Glutamate + 4MOP  (cytosol_0)
   Genes: fig|6666666.1104740.peg.1721